Reactions with no subsystem in Neisseria elongata subsp. glycolytica ATCC 29315 (part 2 of 2)
Subsystem of KBase model GCF_000818035.1, a genome-scale metabolic model of Neisseria elongata subsp. glycolytica ATCC 29315. It holds 202 reactions and 158 genes.

reaction | equation | compartment | EC | gene rule | PMID
11-methyl-trans-dodec-2-enoyl-ACP:NAD+ oxidoreductase (A-specific) | NADH + H+ + 11-methyl-trans-dodec-2-enoyl-ACP -> NAD + 11-methyl-dodecanoyl-ACP | cytosol | 1.3.1.0 | NELON_RS09975 | -
11-methyl-dodecanoyl-ACP:malonyl-[acyl-carrier-protein] C-acyltransferase (decarboxylating) | Malonyl-acyl-carrierprotein- + 11-methyl-dodecanoyl-ACP -> CO2 + ACP + 13-methyl-3-oxo-tetra-decanoyl-ACP | cytosol | 2.3.1.0 | NELON_RS01590 and NELON_RS02490 | -
13-methyl-3-oxo-tetra-decanoyl-ACP:NADP+ oxidoreductase | NADPH + H+ + 13-methyl-3-oxo-tetra-decanoyl-ACP <-> NADP + 13-methyl-3-hydroxy-tetra-decanoyl-ACP | cytosol | 1.1.1.0 | NELON_RS04450 | -
13-methyl-3-hydroxy-tetra-decanoyl-ACP hydro-lyase | 13-methyl-3-hydroxy-tetra-decanoyl-ACP -> H2O + 13-methyl-trans-tetra-dec-2-enoyl-ACP | cytosol | 4.2.1.0 | - | -
13-methyl-trans-tetra-dec-2-enoyl-ACP:NAD+ oxidoreductase (A-specific) | NADH + H+ + 13-methyl-trans-tetra-dec-2-enoyl-ACP -> NAD + 13-methyl-tetra-decanoyl-ACP | cytosol | 1.3.1.0 | NELON_RS09975 | -
13-methyl-tetra-decanoyl-ACP:malonyl-[acyl-carrier-protein] C-acyltransferase (decarboxylating) | Malonyl-acyl-carrierprotein- + 13-methyl-tetra-decanoyl-ACP -> CO2 + ACP + 15-methyl-3-oxo-hexa-decanoyl-ACP | cytosol | 2.3.1.0 | NELON_RS01590 and NELON_RS02490 | -
15-methyl-3-oxo-hexa-decanoyl-ACP:NADP+ oxidoreductase | NADPH + H+ + 15-methyl-3-oxo-hexa-decanoyl-ACP <-> NADP + 15-methyl-3-hydroxy-hexa-decanoyl-ACP | cytosol | 1.1.1.0 | NELON_RS04450 | -
15-methyl-3-hydroxy-hexa-decanoyl-ACP hydro-lyase | 15-methyl-3-hydroxy-hexa-decanoyl-ACP -> H2O + 15-methyl-trans-hexa-dec-2-enoyl-ACP | cytosol | 4.2.1.0 | - | -
15-methyl-trans-hexa-dec-2-enoyl-ACP:NAD+ oxidoreductase (A-specific) | NADH + H+ + 15-methyl-trans-hexa-dec-2-enoyl-ACP -> NAD + 15-methyl-hexa-decanoyl-ACP | cytosol | 1.3.1.0 | NELON_RS09975 | -
4-methyl-3-oxo-pentanoyl-ACP:NADP+ oxidoreductase | NADPH + H+ + 4-methyl-3-oxo-pentanoyl-ACP <-> NADP + 4-methyl-3-hydroxy-pentanoyl-ACP | cytosol | 1.1.1.0 | NELON_RS04450 | -
4-methyl-3-oxo-hexanoyl-ACP:NADP+ oxidoreductase | NADPH + H+ + 4-methyl-3-oxo-hexanoyl-ACP <-> NADP + 4-methyl-3-hydroxy-hexanoyl-ACP | cytosol | 1.1.1.0 | NELON_RS04450 | -
4-methyl-3-hydroxy-hexanoyl-ACP hydro-lyase | 4-methyl-3-hydroxy-hexanoyl-ACP -> H2O + 4-methyl-trans-hex-2-enoyl-ACP | cytosol | 4.2.1.0 | - | -
4-methyl-trans-hex-2-enoyl-ACP:NAD+ oxidoreductase (A-specific) | NADH + H+ + 4-methyl-trans-hex-2-enoyl-ACP -> NAD + 4-methyl-hexanoyl-ACP | cytosol | 1.3.1.0 | NELON_RS09975 | -
4-methyl-hexanoyl-ACP:malonyl-[acyl-carrier-protein] C-acyltransferase (decarboxylating) | Malonyl-acyl-carrierprotein- + 4-methyl-hexanoyl-ACP -> CO2 + ACP + 6-methyl-3-oxo-octanoyl-ACP | cytosol | 2.3.1.0 | NELON_RS01590 and NELON_RS02490 | -
6-methyl-3-oxo-octanoyl-ACP:NADP+ oxidoreductase | NADPH + H+ + 6-methyl-3-oxo-octanoyl-ACP <-> NADP + 6-methyl-3-hydroxy-octanoyl-ACP | cytosol | 1.1.1.0 | NELON_RS04450 | -
6-methyl-3-hydroxy-octanoyl-ACP hydro-lyase | 6-methyl-3-hydroxy-octanoyl-ACP -> H2O + 6-methyl-trans-oct-2-enoyl-ACP | cytosol | 4.2.1.0 | - | -
6-methyl-trans-oct-2-enoyl-ACP:NAD+ oxidoreductase (A-specific) | NADH + H+ + 6-methyl-trans-oct-2-enoyl-ACP -> NAD + 6-methyl-octanoyl-ACP | cytosol | 1.3.1.0 | NELON_RS09975 | -
6-methyl-octanoyl-ACP:malonyl-[acyl-carrier-protein] C-acyltransferase (decarboxylating) | Malonyl-acyl-carrierprotein- + 6-methyl-octanoyl-ACP -> CO2 + ACP + 8-methyl-3-oxo-decanoyl-ACP | cytosol | 2.3.1.0 | NELON_RS01590 and NELON_RS02490 | -
8-methyl-3-oxo-decanoyl-ACP:NADP+ oxidoreductase | NADPH + H+ + 8-methyl-3-oxo-decanoyl-ACP <-> NADP + 8-methyl-3-hydroxy-decanoyl-ACP | cytosol | 1.1.1.0 | NELON_RS04450 | -
8-methyl-3-hydroxy-decanoyl-ACP hydro-lyase | 8-methyl-3-hydroxy-decanoyl-ACP -> H2O + 8-methyl-trans-dec-2-enoyl-ACP | cytosol | 4.2.1.0 | - | -
8-methyl-trans-dec-2-enoyl-ACP:NAD+ oxidoreductase (A-specific) | NADH + H+ + 8-methyl-trans-dec-2-enoyl-ACP -> NAD + 8-methyl-decanoyl-ACP | cytosol | 1.3.1.0 | NELON_RS09975 | -
8-methyl-decanoyl-ACP:malonyl-[acyl-carrier-protein] C-acyltransferase (decarboxylating) | Malonyl-acyl-carrierprotein- + 8-methyl-decanoyl-ACP -> CO2 + ACP + 10-methyl-3-oxo-dodecanoyl-ACP | cytosol | 2.3.1.0 | NELON_RS01590 and NELON_RS02490 | -
10-methyl-3-oxo-dodecanoyl-ACP:NADP+ oxidoreductase | NADPH + H+ + 10-methyl-3-oxo-dodecanoyl-ACP <-> NADP + 10-methyl-3-hydroxy-dodecanoyl-ACP | cytosol | 1.1.1.0 | NELON_RS04450 | -
10-methyl-3-hydroxy-dodecanoyl-ACP hydro-lyase | 10-methyl-3-hydroxy-dodecanoyl-ACP -> H2O + 10-methyl-trans-dodec-2-enoyl-ACP | cytosol | 4.2.1.0 | - | -
10-methyl-trans-dodec-2-enoyl-ACP:NAD+ oxidoreductase (A-specific) | NADH + H+ + 10-methyl-trans-dodec-2-enoyl-ACP -> NAD + 10-methyl-dodecanoyl-ACP | cytosol | 1.3.1.0 | NELON_RS09975 | -
10-methyl-dodecanoyl-ACP:malonyl-[acyl-carrier-protein] C-acyltransferase (decarboxylating) | Malonyl-acyl-carrierprotein- + 10-methyl-dodecanoyl-ACP -> CO2 + ACP + 12-methyl-3-oxo-tetra-decanoyl-ACP | cytosol | 2.3.1.0 | NELON_RS01590 and NELON_RS02490 | -
12-methyl-3-oxo-tetra-decanoyl-ACP:NADP+ oxidoreductase | NADPH + H+ + 12-methyl-3-oxo-tetra-decanoyl-ACP <-> NADP + 12-methyl-3-hydroxy-tetra-decanoyl-ACP | cytosol | 1.1.1.0 | NELON_RS04450 | -
12-methyl-3-hydroxy-tetra-decanoyl-ACP hydro-lyase | 12-methyl-3-hydroxy-tetra-decanoyl-ACP -> H2O + 12-methyl-trans-tetra-dec-2-enoyl-ACP | cytosol | 4.2.1.0 | - | -
12-methyl-trans-tetra-dec-2-enoyl-ACP:NAD+ oxidoreductase (A-specific) | NADH + H+ + 12-methyl-trans-tetra-dec-2-enoyl-ACP -> NAD + 12-methyl-tetra-decanoyl-ACP | cytosol | 1.3.1.0 | NELON_RS09975 | -
12-methyl-tetra-decanoyl-ACP:malonyl-[acyl-carrier-protein] C-acyltransferase (decarboxylating) | Malonyl-acyl-carrierprotein- + 12-methyl-tetra-decanoyl-ACP -> CO2 + ACP + 14-methyl-3-oxo-hexa-decanoyl-ACP | cytosol | 2.3.1.0 | NELON_RS01590 and NELON_RS02490 | -
14-methyl-3-oxo-hexa-decanoyl-ACP:NADP+ oxidoreductase | NADPH + H+ + 14-methyl-3-oxo-hexa-decanoyl-ACP <-> NADP + 14-methyl-3-hydroxy-hexa-decanoyl-ACP | cytosol | 1.1.1.0 | NELON_RS04450 | -
14-methyl-3-hydroxy-hexa-decanoyl-ACP hydro-lyase | 14-methyl-3-hydroxy-hexa-decanoyl-ACP -> H2O + 14-methyl-trans-hexa-dec-2-enoyl-ACP | cytosol | 4.2.1.0 | - | -
14-methyl-trans-hexa-dec-2-enoyl-ACP:NAD+ oxidoreductase (A-specific) | NADH + H+ + 14-methyl-trans-hexa-dec-2-enoyl-ACP -> NAD + 14-methyl-hexa-decanoyl-ACP | cytosol | 1.3.1.0 | NELON_RS09975 | -
citrate hydroxymutase | Citrate <-> Isocitrate | cytosol | 4.2.1.3 | NELON_RS04875 | -
(S,S)-Butane-2,3-diol:NAD+ oxidoreductase | NAD + (S,S)-2,3-Butanediol <-> NADH + H+ + (S)-Acetoin | cytosol | - | NELON_RS08365 | -
DNA replication | -> DNA replication | cytosol | - | NELON_RS03220 and NELON_RS04080 and NELON_RS11120 and NELON_RS07285 and NELON_RS07180 and NELON_RS03625 and NELON_RS00175 and NELON_RS00040 and NELON_RS10960 and NELON_RS07510 and NELON_RS11005 and NELON_RS08230 and NELON_RS03060 and NELON_RS10630 and NELON_RS00380 and NELON_RS07955 and NELON_RS09815 and NELON_RS08835 and NELON_RS00775 and NELON_RS01000 and NELON_RS03855 | -
rxn12008 | Isopentenyldiphosphate + all-trans-Heptaprenyl diphosphate -> PPi + H+ + Farnesylfarnesylgeraniol | cytosol | 2.5.1.- | NELON_RS00585 | -
aminopeptidase | H2O + gly-asp-L <-> Glycine + L-Aspartate | cytosol | 3.4.13.18 | NELON_RS10660 or NELON_RS02010 or NELON_RS02225 | -
Gly-Phe aminopeptidase | H2O + Gly-Phe <-> Glycine + L-Phenylalanine | cytosol | 3.4.11.2 | NELON_RS10660 or NELON_RS02010 or NELON_RS02225 | -
aminopeptidase | H2O + L-alanylglycine <-> Glycine + L-Alanine | cytosol | 3.4.13.18 | NELON_RS10660 or NELON_RS02010 or NELON_RS02225 | -
Gly-Try aminopeptidase | H2O + Gly-Tyr <-> Glycine + L-Tyrosine | cytosol | 3.4.11.2 | NELON_RS10660 or NELON_RS02010 or NELON_RS02225 | -
aminopeptidase | H2O + Gly-Gln <-> Glycine + L-Glutamine | cytosol | 3.4.13.18 | NELON_RS10660 or NELON_RS02010 or NELON_RS02225 | -
Gly-Cys aminopeptidase | H2O + Gly-Cys <-> Glycine + L-Cysteine | cytosol | 3.4.11.2 | NELON_RS10660 or NELON_RS02010 or NELON_RS02225 | -
methionyl aminopeptidase | H2O + gly-glu-L <-> L-Glutamate + Glycine | cytosol | - | NELON_RS10660 or NELON_RS02010 or NELON_RS02225 | -
10-Formyltetrahydrofolate:L-glutamate ligase (ADP-forming) | ATP + L-Glutamate + 10-Formyltetrahydrofolate -> ADP + Phosphate + H+ + 10-Formyl-THF-L-glutamate | cytosol | 6.3.2.12, 6.3.2.17 | NELON_RS04115 | -
methionyl aminopeptidase | H2O + ala-L-glu-L <-> L-Glutamate + L-Alanine | cytosol | - | NELON_RS10660 or NELON_RS02010 or NELON_RS02225 | -
4-Hydroxy-L-glutamate:2-oxoglutarate aminotransferase | 2-Oxoglutarate + 4-Hydroxy-L-glutamate <-> L-Glutamate + 4-Hydroxy-2-oxoglutarate | cytosol | 2.6.1.23 | NELON_RS07805 | -
methionyl aminopeptidase | H2O + ala-L-Thr-L <-> L-Alanine + L-Threonine | cytosol | - | NELON_RS10660 or NELON_RS02010 or NELON_RS02225 | -
aminopeptidase | H2O + Ala-Gln <-> L-Alanine + L-Glutamine | cytosol | 3.4.13.18 | NELON_RS10660 or NELON_RS02010 or NELON_RS02225 | -
aminopeptidase | H2O + ala-L-asp-L <-> L-Alanine + L-Aspartate | cytosol | 3.4.13.18 | NELON_RS10660 or NELON_RS02010 or NELON_RS02225 | -
aminopeptidase | H2O + Ala-His <-> L-Alanine + L-Histidine | cytosol | 3.4.13.18 | NELON_RS10660 or NELON_RS02010 or NELON_RS02225 | -
methionyl aminopeptidase | H2O + H+ + met-L-ala-L <-> L-Alanine + L-Methionine | cytosol | - | NELON_RS10660 or NELON_RS02010 or NELON_RS02225 | -
aminopeptidase | H2O + Gly-Met <-> Glycine + L-Methionine | cytosol | 3.4.13.18 | NELON_RS10660 or NELON_RS02010 or NELON_RS02225 | -
Gly-Leu aminopeptidase | H2O + Gly-Leu <-> Glycine + L-Leucine | cytosol | 3.4.11.2 | NELON_RS10660 or NELON_RS02010 or NELON_RS02225 | -
methionyl aminopeptidase | H2O + gly-asn-L <-> Glycine + L-Asparagine | cytosol | - | NELON_RS10660 or NELON_RS02010 or NELON_RS02225 | -
Methyltransferase | S-Adenosyl-homocysteine + H+ + 5-Methyltetrahydropteroyltri-L-glutamate <-> S-Adenosyl-L-methionine + Tetrahydropteroyltri-L-glutamate | cytosol | 2.1.1.- | NELON_RS01215 | -
NAD kinase (dTTP) | NAD + TTP <-> NADP + H+ + dTDP | cytosol | 2.7.1.23 | NELON_RS04480 | -
methionyl aminopeptidase | H2O + gly-pro-L -> Glycine + L-Proline | cytosol | - | NELON_RS10660 or NELON_RS02010 or NELON_RS02225 | -
(S)-2-methylbutanoyl-CoA:oxygen 2,3-oxidoreductase | O2 + 2 2-Methylbutyryl-CoA -> 2 H2O + 2 Tiglyl-CoA | cytosol | 1.3.99.2 | NELON_RS09370 | -
FACOAL150(anteiso) | ATP + CoA + fa4 -> PPi + AMP + fa4coa | cytosol | 6.2.1.3 | NELON_RS05740 | -
NCAIR synthetase and NCAIR mutase | ATP + H2CO3 + AIR -> ADP + Phosphate + H+ + 5'-Phosphoribosyl-4-carboxy-5-aminoimidazole | cytosol | - | NELON_RS07665 and NELON_RS07130 | -
14-methyl-trans-pentadec-2-enoyl-ACP:NAD+ oxidoreductase (A-specific) | NADH + H+ + 14-methyl-trans-pentadec-2-enoyl-ACP -> NAD + 14-methyl-pentadecanoyl-ACP | cytosol | 1.3.1.0 | NELON_RS09975 | -
4-amino-5-hydroxymethyl-2-methylpyrimidine synthetase | H2O + AIR <-> 0.5 O2 + Phosphate + H+ + Glycolaldehyde + Toxopyrimidine | cytosol | - | NELON_RS10650 | -
Acetyl-CoA:carbon-dioxide ligase (ADP-forming) | Acetyl-CoA + Carboxybiotin-carboxyl-carrier protein -> Malonyl-CoA + Holo-[carboxylase] | cytosol | 6.4.1.2 | NELON_RS06425 and NELON_RS10150 | -
10-methyl-trans-undec-2-enoyl-ACP:NAD+ oxidoreductase (A-specific) | NADH + H+ + 10-methyl-trans-undec-2-enoyl-ACP -> NAD + 10-methyl-undecanoyl-ACP | cytosol | 1.3.1.0 | NELON_RS09975 | -
10-methyl-undecanoyl-ACP:malonyl-[acyl-carrier-protein] C-acyltransferase (decarboxylating) | Malonyl-acyl-carrierprotein- + 10-methyl-undecanoyl-ACP -> CO2 + ACP + 12-methyl-3-oxo-tridecanoyl-ACP | cytosol | 2.3.1.0 | NELON_RS01590 and NELON_RS02490 | -
12-methyl-3-oxo-tridecanoyl-ACP:NADP+ oxidoreductase | NADPH + H+ + 12-methyl-3-oxo-tridecanoyl-ACP <-> NADP + 12-methyl-3-hydroxy-tridecanoyl-ACP | cytosol | 1.1.1.0 | NELON_RS04450 | -
6-methyl-trans-hept-2-enoyl-ACP:NAD+ oxidoreductase (A-specific) | NADH + H+ + 6-methyl-trans-hept-2-enoyl-ACP -> NAD + 6-methyl-heptanoyl-ACP | cytosol | 1.3.1.0 | NELON_RS09975 | -
6-methyl-heptanoyl-ACP:malonyl-[acyl-carrier-protein] C-acyltransferase (decarboxylating) | Malonyl-acyl-carrierprotein- + 6-methyl-heptanoyl-ACP -> CO2 + ACP + 8-methyl-3-oxo-nonanoyl-ACP | cytosol | 2.3.1.0 | NELON_RS01590 and NELON_RS02490 | -
8-methyl-3-oxo-nonanoyl-ACP:NADP+ oxidoreductase | NADPH + H+ + 8-methyl-3-oxo-nonanoyl-ACP <-> NADP + 8-methyl-3-hydroxy-nonanoyl-ACP | cytosol | 1.1.1.0 | NELON_RS04450 | -
guanylate kinase (GMP:dATP) | H+ + dATP + GMP <-> GDP + dADP | cytosol | - | NELON_RS08475 | -
RNA transcription | -> RNA transcription | cytosol | - | NELON_RS04025 and NELON_RS00025 and NELON_RS02565 and NELON_RS11105 and NELON_RS01380 and NELON_RS01070 and NELON_RS03910 and NELON_RS04860 and NELON_RS01075 and NELON_RS05330 | -
Ferrocytochrome-c:oxygen oxidoreductase | O2 + 4 H+ + 4 Cytochrome c2+ <-> 2 H2O + 4 Cytochrome c3+ | cytosol | 1.7.2.1, 1.9.3.1 | NELON_RS08970 or NELON_RS10180 or NELON_RS10185 | -
aldehyde dehydrogenase (aminoacetaldehyde, NAD) | H2O + NAD + Aminoacetaldehyde -> NADH + Glycine + 2 H+ | cytosol | - | NELON_RS09240 | -
aminopeptidase | H2O + Ala-Leu -> L-Alanine + L-Leucine | cytosol | 3.4.13.18 | NELON_RS10660 or NELON_RS02010 or NELON_RS02225 | -
FACOAL170(anteiso) | ATP + CoA + fa12 -> PPi + AMP + fa12coa | cytosol | 6.2.1.3 | NELON_RS05740 | -
Protein biosynthesis | -> Protein biosynthesis | cytosol | - | NELON_RS04220 and NELON_RS00030 and NELON_RS02800 and NELON_RS09390 and NELON_RS01310 and NELON_RS05855 and NELON_RS09405 and NELON_RS04585 and NELON_RS10850 and NELON_RS01315 and NELON_RS04015 and NELON_RS05930 and NELON_RS05015 and NELON_RS06315 and NELON_RS01320 and NELON_RS02310 and NELON_RS01340 and NELON_RS02785 and NELON_RS08775 and NELON_RS04950 and NELON_RS02475 and NELON_RS09825 and NELON_RS01285 and NELON_RS01335 and NELON_RS05945 and NELON_RS00595 and NELON_RS01280 and NELON_RS03780 and NELON_RS01055 and NELON_RS00590 and NELON_RS01275 and NELON_RS02780 and NELON_RS01295 and NELON_RS01350 and NELON_RS02305 and NELON_RS11110 and NELON_RS10500 and NELON_RS10620 and NELON_RS03770 and NELON_RS10510 and NELON_RS10855 and NELON_RS00980 and NELON_RS03785 and NELON_RS00895 and NELON_RS05910 and NELON_RS01375 and NELON_RS01345 and NELON_RS03455 and NELON_RS06415 and NELON_RS01060 and NELON_RS10360 and NELON_RS01270 and NELON_RS04030 and NELON_RS01305 and NELON_RS03835 and NELON_RS10490 and NELON_RS00490 and NELON_RS07875 and NELON_RS10720 and NELON_RS04225 and NELON_RS10495 and NELON_RS10480 and NELON_RS01300 and NELON_RS01065 and NELON_RS01290 and NELON_RS08885 and NELON_RS01325 and NELON_RS01355 and NELON_RS08615 and NELON_RS01330 and NELON_RS01365 and NELON_RS05575 | -
2-Acetolactate methylmutase | ALCTT <-> 2-Oxo-3-hydroxyisovalerate | cytosol | 5.4.99.3 | NELON_RS03355 | -
3-Oxooctodecanoyl-ACP:malonyl-[acyl-carrier-protein] C-acyltransferase (decarboxylating) | hexadecanoyl-acp + Malonyl-acyl-carrierprotein- -> CO2 + ACP + 3-Oxooctodecanoyl-ACP | cytosol | 2.3.1.0 | NELON_RS01590 and NELON_RS02490 | -
3-Hydroxyoctodecanoyl-ACP:NADP+ oxidoreductase | NADPH + H+ + 3-Oxooctodecanoyl-ACP <-> NADP + 3-Hydroxyoctodecanoyl-ACP | cytosol | 1.1.1.0 | NELON_RS04450 | -
rxn04132 | H2O + 5-Hydroxyisourate -> CO2 + H+ + (R)-Allantoin | cytosol | - | - | -
D-mannose-6-phosphate aldose-ketose-isomerase | D-mannose-6-phosphate <-> D-fructose-6-phosphate | cytosol | 5.3.1.8 | NELON_RS08530 | -
D-glucose-6-phosphate aldose-ketose-isomerase | D-glucose-6-phosphate <-> D-fructose-6-phosphate | cytosol | 5.3.1.9 | NELON_RS02935 | -
FACOAL140(ISO) | ATP + CoA + fa1 -> PPi + AMP + fa1coa | cytosol | 6.2.1.3 | NELON_RS05740 | -
Nitrous-oxide:(acceptor) oxidoreductase (NO-forming) | Quinol + 2 NO <-> H2O + Chinone + Nitrous oxide | cytosol | 1.7.99.7 | NELON_RS02820 | -
4-methyl-trans-pent-2-enoyl-ACP:NAD+ oxidoreductase (A-specific) | NADH + H+ + 4-methyl-trans-pent-2-enoyl-ACP -> NAD + 4-methyl-pentanoyl-ACP | cytosol | 1.3.1.0 | NELON_RS09975 | -
4-methyl-pentanoyl-ACP:malonyl-[acyl-carrier-protein] C-acyltransferase (decarboxylating) | Malonyl-acyl-carrierprotein- + 4-methyl-pentanoyl-ACP -> CO2 + ACP + 6-methyl-3-oxo-heptanoyl-ACP | cytosol | 2.3.1.0 | NELON_RS01590 and NELON_RS02490 | -
6-methyl-3-oxo-heptanoyl-ACP:NADP+ oxidoreductase | NADPH + H+ + 6-methyl-3-oxo-heptanoyl-ACP <-> NADP + 6-methyl-3-hydroxy-heptanoyl-ACP | cytosol | 1.1.1.0 | NELON_RS04450 | -
12-methyl-trans-tridec-2-enoyl-ACP:NAD+ oxidoreductase (A-specific) | NADH + H+ + 12-methyl-trans-tridec-2-enoyl-ACP -> NAD + 12-methyl-tridecanoyl-ACP | cytosol | 1.3.1.0 | NELON_RS09975 | -
12-methyl-tridecanoyl-ACP:malonyl-[acyl-carrier-protein] C-acyltransferase (decarboxylating) | Malonyl-acyl-carrierprotein- + 12-methyl-tridecanoyl-ACP -> CO2 + ACP + 14-methyl-3-oxo-pentadecanoyl-ACP | cytosol | 2.3.1.0 | NELON_RS01590 and NELON_RS02490 | -
14-methyl-3-oxo-pentadecanoyl-ACP:NADP+ oxidoreductase | NADPH + H+ + 14-methyl-3-oxo-pentadecanoyl-ACP <-> NADP + 14-methyl-3-hydroxy-pentadecanoyl-ACP | cytosol | 1.1.1.0 | NELON_RS04450 | -
glycerol-3-phosphate: acyl-coa acyltransferase (16:0) | H+ + Glycerol-3-phosphate + Palmitoyl-CoA -> CoA + 1-hexadecanoyl-sn-glycerol 3-phosphate | cytosol | 2.3.1.15 | NELON_RS02485 | -
palmitoyl-1-acylglycerol-3-phosphate O-acyltransferase | Palmitoyl-CoA + 1-hexadecanoyl-sn-glycerol 3-phosphate -> CoA + 1,2-dihexadecanoyl-sn-glycerol 3-phosphate | cytosol | 2.3.1.51 | NELON_RS02215 and NELON_RS03070 and NELON_RS04625 and NELON_RS05400 | -
FACOAL170(ISO) | ATP + CoA + fa11 -> PPi + AMP + fa11coa | cytosol | 6.2.1.3 | NELON_RS05740 | -
FACOAL150(ISO) | ATP + CoA + fa3 -> PPi + AMP + fa3coa | cytosol | 6.2.1.3 | NELON_RS05740 | -
Dihydrolipoamide:NAD+ oxidoreductase | NAD + Dihydrolipoamide <-> NADH + H+ + Lipoamide | cytosol | 1.8.1.4 | NELON_RS03080 or NELON_RS09055 or NELON_RS06110 or NELON_RS09755 | -
8-methyl-trans-non-2-enoyl-ACP:NAD+ oxidoreductase (A-specific) | NADH + H+ + 8-methyl-trans-non-2-enoyl-ACP -> NAD + 8-methyl-nonanoyl-ACP | cytosol | 1.3.1.0 | NELON_RS09975 | -
8-methyl-nonanoyl-ACP:malonyl-[acyl-carrier-protein] C-acyltransferase (decarboxylating) | Malonyl-acyl-carrierprotein- + 8-methyl-nonanoyl-ACP -> CO2 + ACP + 10-methyl-3-oxo-undecanoyl-ACP | cytosol | 2.3.1.0 | NELON_RS01590 and NELON_RS02490 | -
10-methyl-3-oxo-undecanoyl-ACP:NADP+ oxidoreductase | NADPH + H+ + 10-methyl-3-oxo-undecanoyl-ACP <-> NADP + 10-methyl-3-hydroxy-undecanoyl-ACP | cytosol | 1.1.1.0 | NELON_RS04450 | -
rxn04133 | H2O + 5-Hydroxyisourate -> CO2 + H+ + Allantoin | cytosol | - | - | -
protein-dithiol:NADP+ oxidoreductase | NADP + Protein dithiol <-> NADPH + H+ + Protein disulfide | cytosol | 1.8.1.8 | NELON_RS08785 | -
trans-Octodec-2-enoyl-ACP:NAD+ oxidoreductase (A-specific) | NADH + H+ + trans-Octodec-2-enoyl-ACP -> NAD + Octodecanoyl-ACP | cytosol | 1.3.1.0 | NELON_RS09975 | -
2-Methylpropanoyl-CoA:oxygen 2,3-oxidoreductase | O2 + 2 Isobutyryl-CoA -> 2 H2O + 2 Methacrylyl-CoA | cytosol | 1.3.99.2 | NELON_RS09370 | -
Adenosine 3',5'-bisphosphate 3'-phosphohydrolase | H2O + Adenosine 3-5-bisphosphate -> Phosphate + AMP | cytosol | 3.1.3.7 | - | -
S-Adenosyl-L-methionine hydrolase | H+ + 5-Methylthioadenosine + L-Homoserine -> H2O + S-Adenosyl-L-methionine | cytosol | 3.3.1.2 | - | -
menaquinone biosynthesis protein-related | 2-Oxoglutarate + H+ + Isochorismate -> CO2 + Pyruvate + SHCHC | cytosol | 2.5.1.64, 4.1.1.71, 4.1.3.- | - | -
2-Acetolactate pyruvate-lyase (carboxylating) | TPP + ALCTT <-> Pyruvate + 2-Hydroxyethyl-ThPP | cytosol | 2.2.1.6 | NELON_RS03365 and NELON_RS03370 | -
(S)-2-Aceto-2-hydroxybutanoate pyruvate-lyase (carboxylating) | 2-Oxobutyrate + 2-Hydroxyethyl-ThPP <-> TPP + 2-Aceto-2-hydroxybutanoate | cytosol | 2.2.1.6 | NELON_RS03365 and NELON_RS03370 | -
2-octaprenyl-6-methoxyphenol hydroxylase | O2 + 2-Octaprenyl-6-methoxyphenol -> H2O + 2-Octaprenyl-6-methoxy-1,4-benzoquinone | cytosol | - | - | -
peptide-methionine:thioredoxin-disulfide S-oxidoreductase | H2O + trdox + Peptide-L-methionine <-> trdrd + Peptide-L-methionine (R)-S-oxide | cytosol | 1.8.4.12 | NELON_RS11085 | -
hydrogen peroxide reductase (thioredoxin) | H2O2 + trdrd -> 2 H2O + trdox | cytosol | 1.11.1.- | NELON_RS05305 | -